Cell wall biosynthesis in Helicobacter pylori Hp P 2
Subsystem of AGORA2 Helicobacter pylori Hp P 2, a genome-scale metabolic model of Helicobacter pylori Hp P 2, version 2.01. It holds 35 reactions and 26 genes.
Reactions are grouped by the subsystem they have in other AGORA2 strains.

reaction | equation | compartment | EC | gene rule | PMID
CDPEAS: R07384 | CMP + 2 proton + Plasmenylethanolamine <=> 1-Alkenyl-2-acylglycerol + CDP-ethanolamine(1-) | cytoplasm | - | WP_000967087.1 or AYS64_RS02715 | -
ETHAAL: Ethanolamine ammonia-lyase | Ethanolamine => Acetaldehyde + Ammonium | cytoplasm | 4.3.1.7 | WP_000893850.1 or AYS64_RS05340 | -
G1PACT: glucosamine-1-phosphate N-acetyltransferase | Acetyl-CoA + D-Glucosamine 1-phosphate => N-Acetyl-D-glucosamine 1-phosphate + Coenzyme A + proton | cytoplasm | 2.3.1.157 | 992073.3.766_5_4.peg | -
GLNSP1: glutamine synthetase (uaaAgld) | ATP + Ammonium + Undecaprenyl-diphospho-N-acetylmuramoyl-(N-acetylglucosamine)-L-alanyl-D-glutamyl-L-lysyl-D-alanyl-D-alanine => ADP + proton + hydrogenphosphate + Undecaprenyl-diphospho-N-acetylmuramoyl-(N-acetylglucosamine)-L-alanyl-D-glutaminyl-L-lysyl-D-alanyl-D-alanine | cytoplasm | 6.3.1.2 | AYS64_RS02805 | -
HDG3PACT: Hexadecanoyl(palmitoyl)-glycerol-3-phosphate O-acyltransferase | Glycerol 3-phosphate + fa6coa,Iso-C16:0 CoA Isohexadecanoyl-CoA <=> 1-hexadecanoyl-sn-glycerol 3-phosphate + Coenzyme A | cytoplasm | - | WP_001877123.1 or (AYS64_RS01375 and AYS64_RS07425) | -
PGAMT: phosphoglucosamine mutase | D-Glucosamine 1-phosphate <=> D-Glucosamine 6-phosphate | cytoplasm | 5.4.2.10 | 992073.3.1395_3.peg or 992073.3.159_3.peg | -
SGAT: Stearoyl-glycerol-3-phosphate O-acyltransferase | Glycerol 3-phosphate + Stearoyl-CoA (n-C18:0CoA) => 1-octadecanoyl-sn-glycerol 3-phosphate + Coenzyme A | cytoplasm | - | WP_001877123.1 or (AYS64_RS01375 and AYS64_RS07425) | -
TDG3PACT: Tetradecanoyl-CoA(myristoyl)-glycerol-3-phosphate O-acyltransferase | Glycerol 3-phosphate + Tetradecanoyl-CoA (n-C14:0CoA) <=> 1-tetradecanoyl-sn-glycerol 3-phosphate + Coenzyme A | cytoplasm | - | WP_001877123.1 or (AYS64_RS07425 and AYS64_RS01375) | -
TDPDRE: DTDP-4-Dehydrorhamnose 3, 5-Epimerase | dTDP-4-dehydro-6-deoxy-alpha-D-glucose(2-) => dTDP-4-dehydro-6-deoxy-L-mannose(2-) | cytoplasm | 5.1.3.13 | - | -
TECA5S140: myristoyl-lipoteichoic acid synthesis (n=24), linked, N-acetylglucosamine substituted | Myristoyllipoteichoic acid (n=24), linked, unsubstituted + 24 UDP-N-acetyl-alpha-D-glucosamine(2-) <=> 24 proton + Myristoyllipoteichoic acid (n=24), linked, N-acetyl-D-glucosamine + 24 UDP | cytoplasm | 2.7.8.- | AYS64_RS00335 | -
TECA5S160: palmitoyl-lipoteichoic acid synthesis (n=24), linked, N-acetylglucosamine substituted | Palmitoyllipoteichoic acid (n=24), linked, unsubstituted + 24 UDP-N-acetyl-alpha-D-glucosamine(2-) <=> 24 proton + Palmitoyllipoteichoic acid (n=24), linked, N-acetyl-D-glucosamine + 24 UDP | cytoplasm | 2.7.8.- | AYS64_RS00335 | -
TECA5S180: stearoyl-lipoteichoic acid synthesis (n=24), linked, N-acetylglucosamine substituted | Stearoyllipoteichoic acid (n=24), linked, unsubstituted + 24 UDP-N-acetyl-alpha-D-glucosamine(2-) <=> 24 proton + Stearoyllipoteichoic acid (n=24), linked, N-acetyl-D-glucosamine + 24 UDP | cytoplasm | 2.7.8.- | AYS64_RS00335 | -
TECA5SAI15: anteisopentadecanoyl-lipoteichoic acid synthesis (n=24), linked, N-acetylglucosamine substituted | Anteisopentadecanoyllipoteichoic acid (n=24), linked, unsubstituted + 24 UDP-N-acetyl-alpha-D-glucosamine(2-) <=> Anteisopentadecanoyllipoteichoic acid (n=24), linked, N-acetyl-D-glucosamine + 24 proton + 24 UDP | cytoplasm | 2.7.8.- | AYS64_RS00335 | -
TECA5SAI17: anteisoheptadecanoyl-lipoteichoic acid synthesis (n=24), linked, N-acetylglucosamine substituted | Anteisoheptadecanoyllipoteichoic acid (n=24), linked, unsubstituted + 24 UDP-N-acetyl-alpha-D-glucosamine(2-) <=> Anteisoheptadecanoyllipoteichoic acid (n=24), linked, N-acetyl-D-glucosamine + 24 proton + 24 UDP | cytoplasm | 2.7.8.- | AYS64_RS00335 | -
TECA5SI14: isotetradecanoyl-lipoteichoic acid synthesis (n=24), linked, N-acetylglucosamine substituted | Isotetradecanoyllipoteichoic acid (n=24), linked, unsubstituted + 24 UDP-N-acetyl-alpha-D-glucosamine(2-) <=> 24 proton + Isotetradecanoyllipoteichoic acid (n=24), linked, N-acetyl-D-glucosamine + 24 UDP | cytoplasm | 2.7.8.- | AYS64_RS00335 | -
TECA5SI15: isopentadecanoyl-lipoteichoic acid synthesis (n=24), linked, N-acetylglucosamine substituted | Isopentadecanoyllipoteichoic acid (n=24), linked, unsubstituted + 24 UDP-N-acetyl-alpha-D-glucosamine(2-) <=> 24 proton + Isopentadecanoyllipoteichoic acid (n=24), linked, N-acetyl-D-glucosamine + 24 UDP | cytoplasm | 2.7.8.- | AYS64_RS00335 | -
TECA5SI16: isohexadecanoyl-lipoteichoic acid synthesis (n=24), linked, N-acetylglucosamine substituted | Isohexadecanoyllipoteichoic acid (n=24), linked, unsubstituted + 24 UDP-N-acetyl-alpha-D-glucosamine(2-) <=> 24 proton + Isohexadecanoyllipoteichoic acid (n=24), linked, N-acetyl-D-glucosamine + 24 UDP | cytoplasm | 2.7.8.- | AYS64_RS00335 | -
TECA5SI17: isoheptadecanoyl-lipoteichoic acid synthesis (n=24), linked, N-acetylglucosamine substituted | Isoheptadecanoyllipoteichoic acid (n=24), linked, unsubstituted + 24 UDP-N-acetyl-alpha-D-glucosamine(2-) <=> 24 proton + Isoheptadecanoyllipoteichoic acid (n=24), linked, N-acetyl-D-glucosamine + 24 UDP | cytoplasm | 2.7.8.- | AYS64_RS00335 | -
UAPGR: UDP-N-acetylenolpyruvoylglucosamine reductase | proton + Nicotinamide adenine dinucleotide phosphate - reduced + UDP-N-acetyl-3-O-(1-carboxyvinyl)-D-glucosamine => Nicotinamide adenine dinucleotide phosphate + UDP-N-acetylmuramate | cytoplasm | 1.1.1.158 | WP_000894910.1 or AYS64_RS07990 | -
UAMAS: UDP-N-acetylmuramoyl-L-alanine synthetase | L-alanine + ATP + UDP-N-acetylmuramate => ADP + proton + hydrogenphosphate + UDP-N-acetylmuramoyl-L-alanine | cytoplasm | 6.3.2.8 | AYS64_RS03360 or WP_000897523.1 | -
UAMAGS: UDP-N-acetylmuramoyl-L-alanyl-D-glutamate synthetase | ATP + D-Glutamate + UDP-N-acetylmuramoyl-L-alanine => ADP + proton + hydrogenphosphate + UDP-N-acetylmuramoyl-L-alanyl-D-glutamate | cytoplasm | 6.3.2.9 | WP_000703536.1 or AYS64_RS02720 | -
AMAGLL: UDP-N-acetylmuramoyl-L-alanyl-D-glutamate:L-lysine ligase | ATP + L-lysine + UDP-N-acetylmuramoyl-L-alanyl-D-glutamate <=> ADP + proton + hydrogenphosphate + UDP-N-acetylmuramoyl-L-alanyl-alpha-D-glutamyl-L-lysine | cytoplasm | - | AYS64_RS04035 or WP_000816588.1 | -
UAAGDS: UDP-N-acetylmuramoyl-L-alanyl-D-glutamyl-meso-2,6-diaminopimelate synthetase | meso-2,6-Diaminoheptanedioate + ATP + UDP-N-acetylmuramoyl-L-alanyl-D-glutamate => ADP + proton + hydrogenphosphate + UDP-N-acetylmuramoyl-L-alanyl-D-gamma-glutamyl-meso-2,6-diaminopimelate | cytoplasm | 6.3.2.13 | AYS64_RS07510 | -
UGMDDS: UDP-N-acetylmuramoyl-L-alanyl-D-glutamyl-meso-2,6-diaminopimeloyl-D-alanyl-D-alanine synthetase | D-Alanyl-D-alanine + ATP + UDP-N-acetylmuramoyl-L-alanyl-D-gamma-glutamyl-meso-2,6-diaminopimelate => ADP + proton + hydrogenphosphate + UDP-N-acetylmuramoyl-L-alanyl-D-glutamyl-meso-2,6-diaminopimeloyl-D-alanyl-D-alanine | cytoplasm | 6.3.2.15 | - | -
PAPPT3: phospho-N-acetylmuramoyl-pentapeptide-transferase (meso-2,6-diaminopimelate) | Undecaprenyl phosphate + UDP-N-acetylmuramoyl-L-alanyl-D-glutamyl-meso-2,6-diaminopimeloyl-D-alanyl-D-alanine => Undecaprenyl-diphospho-N-acetylmuramoyl-L-alanyl-D-glutamyl-meso-2,6-diaminopimeloyl-D-alanyl-D-alanine + UMP | cytoplasm | 2.7.8.13 | AYS64_RS02715 or WP_000967087.1 | -
UAGPT3: UDP-N-acetylglucosamine-N-acetylmuramyl-(pentapeptide)pyrophosphoryl-undecaprenol N-acetylglucosamine transferase | UDP-N-acetyl-alpha-D-glucosamine(2-) + Undecaprenyl-diphospho-N-acetylmuramoyl-L-alanyl-D-glutamyl-meso-2,6-diaminopimeloyl-D-alanyl-D-alanine => proton + Undecaprenyl-diphospho-N-acetylmuramoyl-(N-acetylglucosamine)-L-ala-D-glu-meso-2,6-diaminopimeloyl-D-ala-D-ala + UDP | cytoplasm | 2.4.1.227 | WP_000666632.1 or AYS64_RS06100 | -
GLNSP3: glutamine synthetase (uaagmda) | ATP + Ammonium + Undecaprenyl-diphospho-N-acetylmuramoyl-(N-acetylglucosamine)-L-ala-D-glu-meso-2,6-diaminopimeloyl-D-ala-D-ala => ADP + proton + hydrogenphosphate + Undecaprenyl-diphospho-N-acetylmuramoyl-(N-acetylglucosamine)-L-alanyl-D-glutaminyl-meso-2,6-diaminopimeloyl-D-alanyl-D-alanine | cytoplasm | 6.3.1.2 | AYS64_RS02805 | -
PEPGLY: Peptidoglycan subunit synthesis | Peptidoglycan polymer (n-1 subunits) + proton + Undecaprenyl-diphospho-N-acetylmuramoyl-(N-acetylglucosamine)-L-ala-D-glu-meso-2,6-diaminopimeloyl-D-ala-D-ala => Peptidoglycan polymer (n subunits) + Carbon dioxide + Undecaprenyl diphosphate | cytoplasm | - | AYS64_RS03240 | -
UDCPDP: undecaprenyl-diphosphatase | Water + Undecaprenyl diphosphate => proton + hydrogenphosphate + Undecaprenyl phosphate | cytoplasm | 3.6.1.27 | - | -
ACGAMT: UDP-N-acetylglucosamine:undecaprenylphosphate N-acetylglucosamine -1-phosphate transferase | UDP-N-acetyl-alpha-D-glucosamine(2-) + Undecaprenyl phosphate => UMP + Undecaprenyl diphospho N-acetyl-glucosamine | cytoplasm | 2.7.8.33 | AYS64_RS00335 | -
PAPPT2: phospho-N-acetylmuramoyl-pentapeptide-transferase (gamma-glutamate) | UDP-N-acetylmuramoyl-L-alanyl-gamma-D-glutamyl-L-lysyl-D-alanyl-D-alanine + Undecaprenyl phosphate => Undecaprenyl-diphospho-N-acetylmuramoyl-L-alanyl-gamma-D-glutamyl-L-lysyl-D-alanyl-D-alanine + UMP | cytoplasm | 2.7.8.13 | WP_000967087.1 or AYS64_RS02715 | -
UAGPT2: UDP-N-acetylglucosamine-N-acetylmuramyl-(pentapeptide)pyrophosphoryl-undecaprenol N-acetylglucosamine transferase | Undecaprenyl-diphospho-N-acetylmuramoyl-L-alanyl-gamma-D-glutamyl-L-lysyl-D-alanyl-D-alanine + UDP-N-acetyl-alpha-D-glucosamine(2-) => proton + Undecaprenyl-diphospho-N-acetylmuramoyl-(N-acetylglucosamine)-L-alanyl-gamma-D-glutamyl-L-lysyl-D-alanyl-D-alanine + UDP | cytoplasm | 2.4.1.227 | WP_000666632.1 or AYS64_RS06100 | -
GLNSP2: glutamine synthetase (uaaGgla) | ATP + Ammonium + Undecaprenyl-diphospho-N-acetylmuramoyl-(N-acetylglucosamine)-L-alanyl-gamma-D-glutamyl-L-lysyl-D-alanyl-D-alanine => ADP + proton + hydrogenphosphate + Undecaprenyl-diphospho-N-acetylmuramoyl-(N-acetylglucosamine)-L-alanyl-D-isoglutaminyl-L-lysyl-D-alanyl-D-alanine | cytoplasm | 6.3.1.2 | AYS64_RS02805 | -
UDCPDPS: Undecaprenyl diphosphate synthase | Farnesyl diphosphate + 8 Isopentenyl diphosphate => 8 Diphosphate + Undecaprenyl diphosphate | cytoplasm | 2.5.1.31 | AYS64_RS06445 | -
URFGTT | 2-Octaprenyl-6-methoxy-1,4-benzoquinone + S-Adenosyl-L-methionine => 2-Octaprenyl-3-methyl-6-methoxy-1,4-benzoquinone + S-Adenosyl-L-homocysteine + proton | cytoplasm | 2.1.1.- | 992073.3.1570_13.peg | -